One subsystem of iCN718 strain model 1413216.3, a genome-scale metabolic model of Acinetobacter baumannii strain 1413216.3: 24 reactions and 30 genes.

1. Glycerophosphodiester phosphodiesterase (Glycerophosphocholine), EC 3.1.4.2, 3.1.4.46
   Sn-Glycero-3-phosphocholine + H2O -> Choline C5H14NO + Glycerol 3-phosphate + H+  (cytosol)
   Genes: ABAYE0604 or ABAYE0826

2. Glycerol-3-phosphate dehydrogenase (NADP), EC 1.1.1.94
   Glycerol 3-phosphate + NADP+ -> Dihydroxyacetone phosphate + H+ + NADPH  (cytosol)
   Genes: ABAYE1223

3. Glycerol-3-phosphate dehydrogenase (menaquinone-8)
   Glycerol 3-phosphate + Menaquinone 8 <-> Dihydroxyacetone phosphate + Menaquinol 8  (cytosol)
   Genes: ABAYE0817

4. Glycerol 3 phosphate dehydrogenase  menaquinone 7
   Glycerol 3-phosphate + Menaquinone 7 C46H64O2 <-> Dihydroxyacetone phosphate + Menaquinol 7 C46H66O2  (cytosol)
   Genes: ABAYE0817

5. Glycerol 3 phosphate dehydrogenase  NAD, EC 1.1.1.8, 1.1.1.94
   Dihydroxyacetone phosphate + H+ + NADH -> Glycerol 3-phosphate + NAD+  (cytosol)
   Genes: ABAYE1223

6. Glycerol-3-phosphate dehydrogenase (ubiquinone-8)
   Glycerol 3-phosphate + Ubiquinone-8 -> Dihydroxyacetone phosphate + Ubiquinol-8  (cytosol)
   Genes: ABAYE0817

7. Phosphatidylglycerol synthase (n-C16:0), EC 2.7.8.5
   CDP-1,2-dihexadecanoylglycerol + Glycerol 3-phosphate <-> CMP C9H12N3O8P + H+ + Phosphatidylglycerophosphate (dihexadecanoyl, n-C16:0)  (cytosol)
   Genes: ABAYE3463

8. Phosphatidylserine syntase (n-C16:0), EC 2.7.8.8
   CDP-1,2-dihexadecanoylglycerol + L-Serine <-> CMP C9H12N3O8P + H+ + Phosphatidylserine (dihexadecanoyl, n-C16:0)  (cytosol)
   Genes: ABAYE0470

9. CLS
   CDP-1,2-dihexadecanoylglycerol + Phosphatidylglycerol (dihexadecanoyl, n-C16:0) <-> Cardiolipin (tetrahexadecanoyl, n-C16:0) + CMP C9H12N3O8P  (cytosol)

10. Phosphatidylserine decarboxylase (n-C16:0), EC 4.1.1.65
   H+ + Phosphatidylserine (dihexadecanoyl, n-C16:0) -> CO2 + Phosphatidylethanolamine (dihexadecanoyl, n-C16:0)  (cytosol)
   Genes: ABAYE0104

11. PEPHL
   Phosphatidylethanolamine (dihexadecanoyl, n-C16:0) <-> 2-Acyl-sn-glycero-3-phosphoethanolamine (n-C16:0) + 0.041 Beta hydroxy dodecanoic acid + 0.015 Decanoic acid + 0.048 Dodecanoic acid + 0.017 Heptadecanoic acid + 0.016 Heptadecenoic acid + 0.281 Hexadecanoic acid + 0.192 Hexadecenoic acid + 0.008 Octadecanoic acid + 0.375 Octadecenoic acid + 0.003 Pentadecanoic acid + 0.003 Tetradecanoic acid  (cytosol)
   Genes: ABAYE1646

12. G3POACTF
   0.041 Beta hydroxy dodecanoic acid + 0.015 Decanoyl acyl carrier protein + 0.048 Dodecanoyl-ACP + Glycerol 3-phosphate + 0.017 Heptadecanoyl-ACP + 0.016 Heptadecenoyl-ACP + 0.281 Hexanoyl acyl carrier protein + 0.192 Hexadecenoyl-ACP + 0.008 Octanoyl acyl carrier protein + 0.375 Octadecenoyl-ACP + 0.003 Pentadecanoyl-ACP + 0.003 Tetradecanoyl-ACP <-> 0.958 Acyl carrier protein + 1-acyl-sn-glycerol 3-phosphate  (cytosol)
   Genes: ABAYE0397

13. AGLPACTF
   1-acyl-sn-glycerol 3-phosphate + 0.041 Beta hydroxy dodecanoic acid + 0.015 Decanoyl acyl carrier protein + 0.048 Dodecanoyl-ACP + 0.017 Heptadecanoyl-ACP + 0.016 Heptadecenoyl-ACP + 0.281 Hexanoyl acyl carrier protein + 0.192 Hexadecenoyl-ACP + 0.008 Octanoyl acyl carrier protein + 0.375 Octadecenoyl-ACP + 0.003 Pentadecanoyl-ACP + 0.003 Tetradecanoyl-ACP <-> 0.958 Acyl carrier protein + 0.958 1,2-dihexadecanoyl-sn-glycerol 3-phosphate  (cytosol)
   Genes: ABAYE0497

14. CDP-diacylglycerol synthetase (n-C16:0), EC 2.7.7.41
   CTP C9H12N3O14P3 + H+ + 1,2-dihexadecanoyl-sn-glycerol 3-phosphate <-> CDP-1,2-dihexadecanoylglycerol + Diphosphate  (cytosol)
   Genes: ABAYE1580

15. PLCE
   Phosphatidylethanolamine (dihexadecanoyl, n-C16:0) <-> 1,2-Diacyl-sn-glycerol (dihexadecanoyl, n-C16:0) + Ethanolamine phosphate  (cytosol)
   Genes: ABAYE1520 or ABAYE3825

16. Diacylglycerol kinase (n-C16:0), EC 2.7.1.107
   1,2-Diacyl-sn-glycerol (dihexadecanoyl, n-C16:0) + ATP C10H12N5O13P3 -> ADP C10H12N5O10P2 + H+ + 1,2-dihexadecanoyl-sn-glycerol 3-phosphate  (cytosol)
   Genes: ABAYE0824

17. PLCC
   Phosphatidylcholine(16:0/16:0) <-> 1,2-Diacyl-sn-glycerol (dihexadecanoyl, n-C16:0) + Choline phosphate  (cytosol)
   Genes: ABAYE1520 or ABAYE3825

18. PLCG
   Phosphatidylglycerol (dihexadecanoyl, n-C16:0) <-> 1,2-Diacyl-sn-glycerol (dihexadecanoyl, n-C16:0) + Glycerol 3-phosphate  (cytosol)
   Genes: ABAYE1520 or ABAYE3825

19. ACTF
   Acetyl-CoA + Glycerol 3-phosphate -> 2-acyl-sn-glycerol 3-phosphate + CoA  (cytosol)
   Genes: ABAYE0497 or ABAYE0625 or ABAYE1513 or ABAYE1675 or ABAYE1715 or ABAYE2153 or ABAYE2367 or ABAYE2457 or ABAYE2483 or ABAYE3572 or ABAYE3588 or ABAYE3697

20. PSPHL
   Phosphatidylserine (dihexadecanoyl, n-C16:0) -> 2-acyl-sn-glycero-3-phosphoserine + 0.041 Beta hydroxy dodecanoic acid + 0.015 Decanoic acid + 0.048 Dodecanoic acid + 0.017 Heptadecanoic acid + 0.016 Heptadecenoic acid + 0.281 Hexadecanoic acid + 0.192 Hexadecenoic acid + 0.008 Octadecanoic acid + 0.375 Octadecenoic acid + 0.003 Pentadecanoic acid + 0.003 Tetradecanoic acid  (cytosol)
   Genes: ABAYE1646

21. Phosphatidylglycerol phosphate phosphatase (n-C16:0), EC 3.1.3.27
   H2O + Phosphatidylglycerophosphate (dihexadecanoyl, n-C16:0) -> Phosphatidylglycerol (dihexadecanoyl, n-C16:0) + Phosphate  (cytosol)
   Genes: ABAYE0091 or ABAYE0749 or ABAYE3269

22. Glycerophosphodiester phosphodiesterase (Glycerophosphoethanolamine), EC 3.1.4.2, 3.1.4.46
   Sn-Glycero-3-phosphoethanolamine + H2O -> Ethanolamine + Glycerol 3-phosphate + H+  (cytosol)
   Genes: ABAYE0604 or ABAYE0826

23. Ethanolamine ammonia-lyase, EC 4.3.1.7
   Ethanolamine -> Acetaldehyde + Ammonium  (cytosol)
   Genes: ABAYE1457 and ABAYE1458

24. PCPHL
   Phosphatidylcholine(16:0/16:0) -> 2-acyl-sn-glycero-3-phosphatidylcholine + 0.041 Beta hydroxy dodecanoic acid + 0.015 Decanoic acid + 0.048 Dodecanoic acid + 0.017 Heptadecanoic acid + 0.016 Heptadecenoic acid + 0.281 Hexadecanoic acid + 0.192 Hexadecenoic acid + 0.008 Octadecanoic acid + 0.375 Octadecenoic acid + 0.003 Pentadecanoic acid + 0.003 Tetradecanoic acid  (cytosol)
   Genes: ABAYE1646

Genes: ABAYE1223, ABAYE0817, ABAYE0824, ABAYE0604, ABAYE0826, ABAYE1580, ABAYE0470, ABAYE0104, ABAYE3463, ABAYE0091, ABAYE0749, ABAYE3269, ABAYE1457, ABAYE1458, ABAYE0497, ABAYE0625, ABAYE1513, ABAYE1675, ABAYE1715, ABAYE2153, ABAYE2367, ABAYE2457, ABAYE2483, ABAYE3572, ABAYE3588, ABAYE3697, ABAYE0397, ABAYE1646, ABAYE1520, ABAYE3825

Subsystem: Glycerophospholipid metabolism